alpha-Linolenic acid metabolism in Legionella pneumophila subsp. fraseri
Subsystem of 91892.16 (emmamglass/PATHGENN), a genome-scale metabolic model of Legionella pneumophila subsp. fraseri. It holds 3 reactions and 1 gene.
The model file names no subsystems; reactions are grouped by the subsystem or pathway that their identifiers have in BiGG, VMH, KEGG or MetaCyc, so a group may be only a fragment of its pathway.
Identifiers like lpf:lpl1306 are KEGG genes, often of other species, which seem to stand in for this genome's matching genes.

1. rxn07689, EC 2.3.1.16
   (+)-7-Isojasmonic acid CoA + Acetyl-CoA ⇌ 3-Oxo-OPC4-CoA + CoA  (cytosol)
   Genes: lpf:lpl1306

2. rxn07681, EC 2.3.1.16
   OPC6-CoA + Acetyl-CoA ⇌ 3-Oxo-OPC8-CoA + CoA  (cytosol)
   Genes: lpf:lpl1306

3. rxn07685, EC 2.3.1.16
   OPC4-CoA + Acetyl-CoA ⇌ 3-Oxo-OPC6-CoA + CoA  (cytosol)
   Genes: lpf:lpl1306